Polyprenyl Metabolism in Mus musculus
Subsystem of Published model iMM1415, a genome-scale metabolic model of Mus musculus. It holds 1 reaction.
The model file names no subsystems; reactions are grouped by the subsystem or pathway that their identifiers have in BiGG, VMH, KEGG or MetaCyc, so a group may be only a fragment of its pathway.

1. Decaprenyl synthase, EC 2.5.1.91
   Farnesyl diphosphate + 7 Isopentenyl diphosphate -> All trans Decaprenyl diphosphate + 7 Diphosphate  (cytosol)